One subsystem of complete metabolite info (LewisLabUCSD/celegans_reconciliation), a genome-scale metabolic model of an organism or community that the file does not name: 20 reactions and 28 genes.

- H2O [cytosol] + a cerebroside [cytosol] <-> galactose [cytosol] + a sphingosine-containing ceramide [mitochondrion]. Galactosylceramidase (EC 3.2.1.46), encoded by C29E4.10. proteins: C29E4.10
- H2O [mitochondrion] + a D-glucosyl-N-acylsphingosine [cytosol] <-> Beta-D-glucose [extracellular space] + a sphingosine-containing ceramide [mitochondrion] + a ceramide [extracellular space]. Glucosylceramidase (EC 3.2.1.45), encoded by Y105E8A.10. proteins: MONOMER909-4016
- H2O [extracellular space] + a D-glucosyl-N-acylsphingosine [cytosol] <-> Beta-D-glucose [cytosol] + a sphingosine-containing ceramide [mitochondrion] + a ceramide [extracellular space]. Glucosylceramidase (EC 3.2.1.45), encoded by (Y105E8A.10) or (R08F11.1). proteins: MONOMER909-4016, R08F11.1
- H2O [cytosol] + a D-glucosyl-N-acylsphingosine [cytosol] <-> Beta-D-glucose [cytosol] + a sphingosine-containing ceramide [mitochondrion] + a ceramide [extracellular space]. Glucosylceramidase (EC 3.2.1.45), encoded by (F11E6.1) or (C33C12.3) or (R08F11.1) or (Y4C6B.6) or (C33C12.8). proteins: MONOMER909-1726, MONOMER909-3899, R08F11.1, Y4C6B.6, C33C12.8
- phosphoryl-choline [cytosol] + H+ [mitochondrion] + a sphingosine-containing ceramide [mitochondrion] -> H2O [cytosol] + a sphingomyelin [extracellular space]. Sphingomyelin phosphodiesterase (EC 3.1.4.12), encoded by (asm-3) or (asm-2) or (asm-1). proteins: W03G1.7, ZK455.4, B0252.2
- H+ [cytosol] + UDP-D-glucose [mitochondrion] + a sphingosine-containing ceramide [mitochondrion] -> UDP [nucleus] + a D-glucosyl-N-acylsphingosine [cytosol]. ceramide glucosyltransferase (EC 2.4.1.80), encoded by cgt-1. proteins: T06C12.10
- H+ [mitochondrion] + UDP-D-glucose [nucleus] + a sphingosine-containing ceramide [mitochondrion] -> UDP [cytosol] + a D-glucosyl-N-acylsphingosine [cytosol]. ceramide glucosyltransferase (EC 2.4.1.80), encoded by (cgt-3) or (cgt-2) or (cgt-1). proteins: MONOMER909-3716, F20B4.6, T06C12.10
- ATP [cytosol] + a sphingosine-containing ceramide [mitochondrion] -> ADP [nucleus] + ceramide 1-phosphate [cytosol]. Ceramide kinase (EC 2.7.1.138), encoded by T10B11.2. proteins: T10B11.2
- H2O [cytosol] + H+ [mitochondrion] + a sphingosine-containing ceramide [mitochondrion] -> sphingosine [nucleus] + a carboxylate [cytosol]. Ceramidase (EC 3.5.1.23), encoded by (F27E5.1) or (asah-1). proteins: F27E5.1, K11D2.2
- sphingosine [nucleus] + an acyl-CoA [cytosol] -> CoA [nucleus] + a sphingosine-containing ceramide [mitochondrion]. Sphingosine N-acyltransferase (EC 2.3.1.24), encoded by (lagr-1) or (hyl-1) or (hyl-2). proteins: Y6B3B.10, C09G4.1, K02G10.6
- a phosphatidylcholine [nucleus] + a sphingosine-containing ceramide [mitochondrion] -> a 1,2-diacylglycerol [cytosol] + a sphingomyelin [extracellular space]. Sphingomyelin synthase (EC 2.7.8.27), encoded by (sms-3) or (sms-2) or (sms-1). proteins: Y22D7AL.8, F53H8.4, H21P03.3
- ATP [cytosol] + sphingosine [nucleus] -> 2 H+ [mitochondrion] + ADP [nucleus] + sphingosine-1-phosphate [extracellular space]. SPHK21_c (EC 2.7.1.91), encoded by sphk-1. proteins: C34C6.5
- H2O [cytosol] + sphingosine-1-phosphate [extracellular space] -> phosphate [cytosol] + sphingosine [nucleus]. sphinganine 1-phosphatase (EC 3.1.3.4), no gene assigned.
- sphingosine-1-phosphate [extracellular space] -> 2-trans-Hexadecenal [cytosol] + phosphoryl-ethanolamine [cytosol]. RXN3DJ_11230_c (EC 4.1.2.27), encoded by (tag-38) or (spl-1). proteins: B0222.4, Y66H1B.4
- 2-trans-Hexadecenal [cytosol] + H+ [mitochondrion] + NADPH [cytosol] -> palmitaldehyde [nucleus] + NADP+ [extracellular space]. 2-hexadecenal reductase (EC 1.3.1.27), no gene assigned.
- phosphoryl-ethanolamine [cytosol] + palmitaldehyde [nucleus] -> sphinganine 1-phosphate [mitochondrion]. RXN909_156_c (EC 4.1.2.27), encoded by (tag-38) or (spl-1). proteins: B0222.4, Y66H1B.4
- H+ [mitochondrion] + L-serine [cytosol] + palmitoyl-CoA [nucleus] -> CO2 [extracellular space] + 3-dehydrosphinganine [cytosol] + CoA [nucleus]. Serine C-palmitoyltransferase (EC 2.3.1.50), encoded by (sptl-3 and sptl-1) or (sptl-2 and sptl-1). proteins: T22G5.5, MONOMER909-3973, MONOMER909-1461
- H+ [mitochondrion] + 3-dehydrosphinganine [cytosol] + NADPH [cytosol] -> NADP+ [extracellular space] + a sphinganine (C18) [cytosol]. 3-dehydrosphinganine reductase (EC 1.1.1.102), no gene assigned.
- an acyl-CoA [cytosol] + a sphinganine (C18) [cytosol] -> CoA [nucleus] + a dihydroceramide [nucleus]. RXN3DJ_118_c, encoded by (lagr-1) or (hyl-2) or (hyl-1). proteins: Y6B3B.10, K02G10.6, C09G4.1
- a dihydroceramide [nucleus] -> a sphingosine-containing ceramide [mitochondrion]. RXN3DJ_11100_c, no gene assigned.

Genes: C29E4.10, Y105E8A.10, R08F11.1, F11E6.1, C33C12.3, Y4C6B.6, C33C12.8, asm-3, asm-2, asm-1, tag-38, spl-1, cgt-1, cgt-3, cgt-2, T10B11.2, sptl-3, sptl-1, sptl-2, F27E5.1, asah-1, lagr-1, hyl-1, hyl-2, sphk-1, sms-3, sms-2, sms-1

Subsystem: sphingolipid metabolism